One subsystem of E. coli iJR904 (bioasp/meneco-pp), a genome-scale metabolic model of an organism or community that the file does not name: 93 reactions.
The model file names no subsystems; reactions are grouped by the subsystem or pathway that their identifiers have in BiGG, VMH, KEGG or MetaCyc, so a group may be only a fragment of its pathway.

reaction | equation | compartment | EC | gene rule | PMID
Aerobactin reductase | 2 arbtn-fe3 + FADH2 => 2 H+ + 2 Fe2+ + FAD + 2 Aerobactin minus Fe3 | cytosol | - | - | -
Aerobactin secretion (to periplasm) | Aerobactin minus Fe3 [cytosol] + H+ [periplasm] => H+ [cytosol] + Aerobactin minus Fe3 [periplasm] | several | - | - | -
Aerobactin reductase | 2 arbtn-fe3 + Reduced FMN => 2 H+ + FMN C17H19N4O9P + 2 Fe2+ + 2 Aerobactin minus Fe3 | cytosol | - | - | -
Aerobactin reductase | 2 arbtn-fe3 + Reduced riboflavin => 2 H+ + Riboflavin C17H20N4O6 + 2 Fe2+ + 2 Aerobactin minus Fe3 | cytosol | - | - | -
Aerobactin Fe-loading reaction (spontaneous) | Aerobactin minus Fe3 + Iron (Fe3+) => arbtn-fe3 | extraorganism | - | - | -
Calcium (Ca+2) transport out via proton antiport (periplasm) | Calcium [cytosol] + H+ [periplasm] => H+ [cytosol] + Calcium [periplasm] | several | - | - | -
Calcium / sodium antiporter (1:1) | Calcium [cytosol] + Sodium [periplasm] <=> Calcium [periplasm] + Sodium [cytosol] | several | - | - | -
Chloride transport out via proton antiport (2:1) (periplasm) | H+ [cytosol] + 2 Chloride [periplasm] => 2 Chloride [cytosol] + H+ [periplasm] | several | - | - | -
Cobalt transport in via permease (no H+) | Co2+ [periplasm] => Co2+ [cytosol] | several | - | - | -
Coprogen(Fe(III)) reductase | 2 Coprogen + Reduced FMN => 2 H+ + FMN C17H19N4O9P + 2 Fe2+ + 2 cpgn-un | cytosol | - | - | -
Coprogen unloaded secretion | cpgn-un [cytosol] + H+ [periplasm] => H+ [cytosol] + cpgn-un [periplasm] | several | - | - | -
Coprogen unloaded secretion (extracellular) | cpgn-un [periplasm] + H+ [periplasm] => H+ [cytosol] + cpgn-un [extraorganism] | several | - | - | -
Coprogen Fe-loading reaction (spontaneaous) | cpgn-un + Iron (Fe3+) => Coprogen | extraorganism | - | - | -
Coprogen(Fe(III)) reductase | 2 Coprogen + Reduced riboflavin => 2 H+ + Riboflavin C17H20N4O6 + 2 Fe2+ + 2 cpgn-un | cytosol | - | - | -
Copper (Cu +1) ABC transporter (periplasm) | ATP C10H12N5O13P3 [cytosol] + Cu+ [cytosol] + H2O [cytosol] => ADP C10H12N5O10P2 [cytosol] + H+ [cytosol] + Cu+ [periplasm] + Phosphate [cytosol] | several | 3.6.3.54 | - | -
Cuprous Oxidase (Cu+1) | 4 Cu+ + 4 H+ + O2 => 2 H2O + 4 Copper | periplasm | 1.16.3 | - | -
Copper (Cu+2) ABC transporter (periplasm) | ATP C10H12N5O13P3 [cytosol] + Copper [cytosol] + H2O [cytosol] => ADP C10H12N5O10P2 [cytosol] + H+ [cytosol] + Phosphate [cytosol] + Copper [periplasm] | several | 3.6.3, 3.6.3.4 | - | -
Cyanide sulfurtransferase (periplasmic) | Hydrogen cyanide + Thiosulfate => Thiocyanate + Sulfite + H+ | periplasm | 2.8.1.1 | - | -
FMNH2-dependent monooxygenase | Reduced FMN + Isethionic acid + O2 => Sulfite + H+ + FMN C17H19N4O9P + Glycolaldehyde + H2O | cytosol | 1.14.14.5 | - | -
FMNH2-dependent monooxygenase (methanesulfonate) | Reduced FMN + Methanesulfonate + O2 => Sulfite + H+ + FMN C17H19N4O9P + Formaldehyde + H2O | cytosol | 1.14.14.34, 1.14.14.5, 1.14.14. | - | -
FMNH2-dependent monooxygenase (ethanesulfonate) | Ethanesulfonate + Reduced FMN + O2 => Sulfite + H+ + FMN C17H19N4O9P + H2O + Acetaldehyde | cytosol | - | - | -
FMNH2-dependent monooxygenase (sulfoacetate) | Reduced FMN + O2 + Sulfoacetate => Sulfite + H+ + FMN C17H19N4O9P + H2O + Glyoxylate | cytosol | - | - | -
Iron (II) transport via ABC system (periplasm) | ATP C10H12N5O13P3 [cytosol] + H2O [cytosol] + Fe2+ [periplasm] => ADP C10H12N5O10P2 [cytosol] + H+ [cytosol] + Phosphate [cytosol] + Fe2+ [cytosol] | several | - | - | -
Iron (II) transport in via proton symport (periplasm) | Fe2+ [periplasm] + H+ [periplasm] => H+ [cytosol] + Fe2+ [cytosol] | several | - | - | -
Iron (+2) transport in via permease (no H+) | Fe2+ [periplasm] => Fe2+ [cytosol] | several | - | - | -
Iron transport from ferric-dicitrate via ABC system (periplasm) | ATP C10H12N5O13P3 [cytosol] + H2O [cytosol] + Fe(III)dicitrate [periplasm] => ADP C10H12N5O10P2 [cytosol] + H+ [cytosol] + Iron (Fe3+) [cytosol] + 2 Citrate [cytosol] + Phosphate [cytosol] | several | - | - | -
Release of Fe(III) from ferric 2,3-dihydroxybenzoylserine | Ferric 2,3-dihydroxybenzoylserine => Iron (Fe3+) + 2,3-dihydroxybenzoylserine | cytosol | - | - | -
Ferric-dicitrate transport via ABC system (periplasm) | ATP C10H12N5O13P3 [cytosol] + H2O [cytosol] + Fe(III)hydroxamate [periplasm] => ADP C10H12N5O10P2 [cytosol] + H+ [cytosol] + Fe(III)hydroxamate [cytosol] + Phosphate [cytosol] | several | - | - | -
Fe(III)hydroxamate reductase | FADH2 + 2 Fe(III)hydroxamate => 2 H+ + 2 fe3hox-un + 2 Fe2+ + FAD | cytosol | - | - | -
Fe(III)hydroxamate unloaded secretion | fe3hox-un [cytosol] + H+ [periplasm] => H+ [cytosol] + fe3hox-un [periplasm] | several | - | - | -
Fe(III)hydroxamate unloaded secretion (extracellular) | fe3hox-un [periplasm] + H+ [periplasm] => H+ [cytosol] + fe3hox-un [extraorganism] | several | - | - | -
Fe(III) hydroxamate Fe-loading reaction (spontaneaous) | Iron (Fe3+) + fe3hox-un => Fe(III)hydroxamate | extraorganism | - | - | -
Fe(III)hydroxamate reductase | 2 Fe(III)hydroxamate + Reduced FMN => 2 H+ + FMN C17H19N4O9P + 2 fe3hox-un + 2 Fe2+ | cytosol | - | - | -
Ferrichrome transport via ABC system (periplasm) | ATP C10H12N5O13P3 [cytosol] + H2O [cytosol] + Ferrichrome [periplasm] => ADP C10H12N5O10P2 [cytosol] + H+ [cytosol] + Phosphate [cytosol] + Ferrichrome [cytosol] | several | 3.6.3.34 | - | -
Ferrichrome reductase | FADH2 + 2 Ferrichrome => 2 H+ + 2 fecrm-un + 2 Fe2+ + FAD | cytosol | - | - | -
Ferrichrome (minus Fe) secretion (to periplasm) | fecrm-un [cytosol] + H+ [periplasm] => fecrm-un [periplasm] + H+ [cytosol] | several | - | - | -
Ferrichrome (minus Fe) secretion (to extracellular) | fecrm-un [periplasm] + H+ [periplasm] => H+ [cytosol] + fecrm-un [extraorganism] | several | - | - | -
Ferrichrome Fe(III)-loading reaction (spontaneous) | Iron (Fe3+) + fecrm-un => Ferrichrome | extraorganism | - | - | -
Ferrichrome reductase | 2 Ferrichrome + Reduced FMN => 2 H+ + FMN C17H19N4O9P + 2 fecrm-un + 2 Fe2+ | cytosol | - | - | -
Ferrichrome reductase | 2 Ferrichrome + Reduced riboflavin => 2 H+ + 2 fecrm-un + Riboflavin C17H20N4O6 + 2 Fe2+ | cytosol | - | - | -
Fe-enterobactin transport via ABC system (periplasm) | ATP C10H12N5O13P3 [cytosol] + H2O [cytosol] + Fe-enterobactin [periplasm] => ADP C10H12N5O10P2 [cytosol] + H+ [cytosol] + Phosphate [cytosol] + Fe-enterobactin [cytosol] | several | 3.6.3.34 | - | -
Enterochelin Esterase (Fe containing) | Fe-enterobactin + 3 H2O => 3 H+ + Iron (Fe3+) + 3 2,3-dihydroxybenzoylserine | cytosol | - | - | -
Fe-enterobactin reduction (Fe(III)-unloading) | FADH2 + 2 Fe-enterobactin => 2 H+ + 2 Enterochelin + 2 Fe2+ + FAD | cytosol | - | - | -
Enterochelin Esterase | Enterochelin + 3 H2O => 3 H+ + 3 2,3-dihydroxybenzoylserine | cytosol | 3.1.1 | - | -
Fe-enterobactin reduction (Fe(III)-unloading) | 2 Fe-enterobactin + Reduced riboflavin => 2 H+ + 2 Enterochelin + Riboflavin C17H20N4O6 + 2 Fe2+ | cytosol | - | - | -
Enterochelin transport (secretion periplasm) | Enterochelin [periplasm] + H+ [periplasm] => H+ [cytosol] + Enterochelin [extraorganism] | several | - | - | -
Enterobactin Fe(III) binding (spontaneous) | Enterochelin + Iron (Fe3+) => Fe-enterobactin | extraorganism | - | - | -
Ferroxamine transport via ABC system (periplasm) | ATP C10H12N5O13P3 [cytosol] + H2O [cytosol] + Generic ferrioxamine-Fe-III [periplasm] => ADP C10H12N5O10P2 [cytosol] + H+ [cytosol] + Phosphate [cytosol] + Generic ferrioxamine-Fe-III [cytosol] | several | - | - | -
Ferroxamine reductase | FADH2 + 2 Generic ferrioxamine-Fe-III => 2 H+ + 2 feoxam-un + 2 Fe2+ + FAD | cytosol | - | - | -
Ferroxamine (minus Fe3) secretion (to periplasm) | feoxam-un [cytosol] + H+ [periplasm] => feoxam-un [periplasm] + H+ [cytosol] | several | - | - | -
Ferroxamine (minus Fe3) secretion (to extracellular) | feoxam-un [periplasm] + H+ [periplasm] => H+ [cytosol] + feoxam-un [extraorganism] | several | - | - | -
Ferroxamine Fe3-loading reaction (spontaneous) | Iron (Fe3+) + feoxam-un => Generic ferrioxamine-Fe-III | extraorganism | - | - | -
Ferroxamine reductase | 2 Generic ferrioxamine-Fe-III + Reduced FMN => 2 H+ + FMN C17H19N4O9P + 2 feoxam-un + 2 Fe2+ | cytosol | - | - | -
Ferroxidase | 4 Fe2+ + 4 H+ + O2 => 2 H2O + 4 Iron (Fe3+) | periplasm | 1.16.3.1 | - | -
Hydrogen sulfide oxidation | Hydrogen sulfide + 2 O2 => 2 H+ + Sulfate | cytosol | - | - | -
Mercury (Hg+2) ABC transporter (periplasm) | ATP C10H12N5O13P3 [cytosol] + H2O [cytosol] + Mercury charged 2 Hg [cytosol] => ADP C10H12N5O10P2 [cytosol] + H+ [cytosol] + Mercury charged 2 Hg [periplasm] + Phosphate [cytosol] | several | - | - | -
Mercury (Hg+2) transport out via proton antiport (periplasm) | Mercury charged 2 Hg [cytosol] + H+ [periplasm] => H+ [cytosol] + Mercury charged 2 Hg [periplasm] | several | - | - | -
Magnesium (Mg+2) transport in/out via proton antiport (periplasm) | 2 H+ [cytosol] + Magnesium [periplasm] <=> 2 H+ [periplasm] + Magnesium [cytosol] | several | - | - | -
Magnesium (+2) transport in via diffusion | Magnesium [periplasm] => Magnesium [cytosol] | several | - | - | -
Magnesium (Mg+2) ABC transporter (ubtake, periplasm) | ATP C10H12N5O13P3 [cytosol] + H2O [cytosol] + Magnesium [periplasm] => ADP C10H12N5O10P2 [cytosol] + H+ [cytosol] + Phosphate [cytosol] + Magnesium [cytosol] | several | 3.6.3.2 | - | -
Molybdate transport via ABC system (periplasm) | ATP C10H12N5O13P3 [cytosol] + H2O [cytosol] + Molybdate [periplasm] => ADP C10H12N5O10P2 [cytosol] + Molybdate [cytosol] + H+ [cytosol] + Phosphate [cytosol] | several | 3.6.3.29 | - | -
Nitrious oxide transport (diffusion) | Nitrous oxide [periplasm] <=> Nitrous oxide [cytosol] | several | - | - | -
Sodium proton antiporter (H:NA is 1.5) (periplasm) | 2 Sodium [cytosol] + 3 H+ [periplasm] => 3 H+ [cytosol] + 2 Sodium [periplasm] | several | - | - | -
Sodium proton antiporter (H:NA is 2) (periplasm) | Sodium [cytosol] + 2 H+ [periplasm] => 2 H+ [cytosol] + Sodium [periplasm] | several | - | - | -
Sodium transport out via proton antiport (cytoplasm to periplasm) | Sodium [cytosol] + H+ [periplasm] => H+ [cytosol] + Sodium [periplasm] | several | - | - | -
Ammonia reversible transport (periplasm) | Ammonium [periplasm] <=> Ammonium [cytosol] | several | - | - | -
Nitrite transport in via proton symport, reversible (periplasm) | H+ [periplasm] + Nitrite [periplasm] <=> Nitrite [cytosol] + H+ [cytosol] | several | - | - | -
NO transport (diffusion) | Nitric oxide [periplasm] <=> Nitric oxide [cytosol] | several | - | - | -
O2 transport via diffusion (periplasm) | O2 [periplasm] <=> O2 [cytosol] | several | - | - | -
Phosphate reversible transport via symport (periplasm) | H+ [periplasm] + Phosphate [periplasm] <=> H+ [cytosol] + Phosphate [cytosol] | several | - | - | -
Selenate transport via proton symport (periplasm) | 2 H+ [periplasm] + Selenate [periplasm] => 2 H+ [cytosol] + Selenate [cytosol] | several | - | - | -
Selenate reductase | Menaquinol 8 + Selenate => Menaquinone 8 + H2O + Selenite | cytosol | - | - | -
Selenate glutathione reductase | 4 Reduced glutathione + 2 H+ + Selenite => 3 H2O + Oxidized glutathione + Selenodiglutathione | cytosol | - | - | -
Selenate glutathione reductase II | Selenodiglutathione + H+ + NADPH => Reduced glutathione + NADP+ + Glutathiolselenolate | cytosol | - | - | -
Selenite transport via proton symport (periplasm) | H+ [periplasm] + Selenite [periplasm] => H+ [cytosol] + Selenite [cytosol] | several | - | - | -
SO2 transport via diffusion (periplasm) | Sulfur dioxide [periplasm] <=> Sulfur dioxide [cytosol] | several | - | - | -
Sulfate transport via ABC system (periplasm) | ATP C10H12N5O13P3 [cytosol] + H2O [cytosol] + Sulfate [periplasm] => ADP C10H12N5O10P2 [cytosol] + H+ [cytosol] + Sulfate [cytosol] + Phosphate [cytosol] | several | 3.6.3.25 | - | -
Thiosulfate transport via ABC system (periplasm) | ATP C10H12N5O13P3 [cytosol] + H2O [cytosol] + Thiosulfate [periplasm] => ADP C10H12N5O10P2 [cytosol] + H+ [cytosol] + Phosphate [cytosol] + Thiosulfate [cytosol] | several | 3.6.3.25 | - | -
Tungstate transport via ABC system (periplasm) | ATP C10H12N5O13P3 [cytosol] + H2O [cytosol] + Tungstate [periplasm] => ADP C10H12N5O10P2 [cytosol] + H+ [cytosol] + Tungstate [cytosol] + Phosphate [cytosol] | several | 3.6.3.55 | - | -
Cadmium (Cd+2) ABC transporter (periplasm) | ATP C10H12N5O13P3 [cytosol] + Cadmium [cytosol] + H2O [cytosol] => ADP C10H12N5O10P2 [cytosol] + Cadmium [periplasm] + H+ [cytosol] + Phosphate [cytosol] | several | 3.6.3.3, 3.6.3.46 | - | -
Cadmium (+2) transport in via permease (no H+) | Cadmium [periplasm] => Cadmium [cytosol] | several | - | - | -
Cadmium (Cd+2) transport out via proton antiport (periplasm) | Cadmium [cytosol] + H+ [periplasm] => Cadmium [periplasm] + H+ [cytosol] | several | - | - | -
Potassium ABC transporter (periplasm) | ATP C10H12N5O13P3 [cytosol] + H2O [cytosol] + Potassium [periplasm] => ADP C10H12N5O10P2 [cytosol] + H+ [cytosol] + Phosphate [cytosol] + Potassium [cytosol] | several | 3.6.3.10, 3.6.3.12 | - | -
Potassium transport out via proton antiport (periplasm) | Potassium [cytosol] + H+ [periplasm] => H+ [cytosol] + Potassium [periplasm] | several | - | - | -
Potassium transport in via proton symport (periplasm) | H+ [periplasm] + Potassium [periplasm] => H+ [cytosol] + Potassium [cytosol] | several | - | - | -
Manganese (Mn+2) transport out via proton antiport (periplasm) | Manganese [cytosol] + H+ [periplasm] => H+ [cytosol] + Manganese [periplasm] | several | - | - | -
Manganese transport in via permease (no H+) | Manganese [periplasm] => Manganese [cytosol] | several | - | - | -
Nickle (Ni+2) ABC transporter (periplasm) | ATP C10H12N5O13P3 [cytosol] + H2O [cytosol] + Nickel [cytosol] => ADP C10H12N5O10P2 [cytosol] + H+ [cytosol] + Phosphate [cytosol] + Nickel [periplasm] | several | 3.6.3.24 | - | -
Nickel (+2) transport in via permease (no H+) | Nickel [periplasm] => Nickel [cytosol] | several | - | - | -
Nickle (Ni+2) transport out via proton antiport (periplasm) | Nickel [cytosol] + H+ [periplasm] => H+ [cytosol] + Nickel [periplasm] | several | - | - | -
Nickel transport via ABC system (uptake, periplasm) | ATP C10H12N5O13P3 [cytosol] + H2O [cytosol] + Nickel [periplasm] => ADP C10H12N5O10P2 [cytosol] + H+ [cytosol] + Phosphate [cytosol] + Nickel [cytosol] | several | 3.6.3.24 | - | -
Zinc (Zn+2) ABC transporter, efflux (periplasm) | ATP C10H12N5O13P3 [cytosol] + H2O [cytosol] + Zinc [cytosol] => ADP C10H12N5O10P2 [cytosol] + H+ [cytosol] + Phosphate [cytosol] + Zinc [periplasm] | several | 3.6.3.5 | - | -
Zinc (Zn+2) transport via ABC system (periplasm) | ATP C10H12N5O13P3 [cytosol] + H2O [cytosol] + Zinc [periplasm] => Zinc [cytosol] + ADP C10H12N5O10P2 [cytosol] + H+ [cytosol] + Phosphate [cytosol] | several | 3.6.3.5 | - | -

Subsystem: Inorganic Ion Transport and Metabolism